Organism: Pseudomonas aeruginosa
Category: Metabolite Pathway / Metabolic
Propagated by homology from SMP0001560

Steps:
1. Dihydroxyacetone phosphate + Hydrogen Ion + NADPH => NADP + Glycerol 3-phosphate; catalyst: glycerol-3-phosphate dehydrogenase (aerobic); EC 1.1.1.94
2. Palmitoleyl-CoA + Glycerol 3-phosphate => Coenzyme A + LPA(16:1(9Z)/0:0); catalyst: Glycerol-3-phosphate acyltransferase (plsB)
3. LPA(16:1(9Z)/0:0) + acyl-[acp] => a holo-[acyl-carrier protein] + PA(16:1(9Z)/16:1(9Z)); EC 2.3.1.51
4. Cytidine triphosphate + Hydrogen Ion + PA(16:1(9Z)/16:1(9Z)) => CDP-DG(16:1(9Z)/16:1(9Z)) + Pyrophosphate
5. L-Serine + CDP-DG(16:1(9Z)/16:1(9Z)) => Cytidine monophosphate + PS(16:1(9Z)/16:1(9Z)) + Hydrogen Ion
6. PS(16:1(9Z)/16:1(9Z)) + Hydrogen Ion => PE(16:1(9Z)/16:1(9Z)) + Carbon dioxide; catalyst: Phosphatidylserine decarboxylase proenzyme (psd)
7. LPA(16:1(9Z)/0:0) + Palmitoleyl-CoA => Coenzyme A + PA(16:1(9Z)/16:1(9Z))
8. acyl-[acp] + Glycerol 3-phosphate => a holo-[acyl-carrier protein] + LPA(16:1(9Z)/0:0); catalyst: Glycerol-3-phosphate acyltransferase (plsB); EC 2.3.1.15
9. CDP-DG(18:1(9Z)/15:0cycw5) + Glycerol 3-phosphate => Cytidine monophosphate + Hydrogen Ion + PGP(18:1(9Z)/15:0cycw5); EC 2.7.8.5
10. Water + PGP(18:1(9Z)/15:0cycw5) => PG(18:1(9Z)/15:0cycw5) + Phosphate; catalyst: phosphatidylglycerophosphatase
11. PG(18:1(9Z)/15:0cycw5) + PG(16:1(9Z)/16:1(9Z)) => Glycerol + CL(16:1(9Z)/16:1(9Z)/18:1(9Z)/15:0cycw5); catalyst: cardiolipin synthase (clsA); EC 2.7.8.-
12. PE(16:1(9Z)/16:1(9Z)) + PG(18:1(9Z)/15:0cycw5) => Ethanolamine + CL(16:1(9Z)/16:1(9Z)/18:1(9Z)/15:0cycw5)

Linked pathways:
Glycolysis and Pyruvate Dehydrogenase (SMP0000807) via Dihydroxyacetone phosphate

Proteins:
Cardiolipin synthase A (clsA, B7V5T6); acyl-[acp]; Phosphatidylserine decarboxylase proenzyme (psd, A6VD70); Glycerol-3-phosphate acyltransferase (plsB, B7V2U0)

Metabolites:
CDP-DG(16:1(9Z)/16:1(9Z)); CDP-DG(18:1(9Z)/15:0cycw5); CL(16:1(9Z)/16:1(9Z)/18:1(9Z)/15:0cycw5); Carbon dioxide; Coenzyme A; Cytidine monophosphate; Cytidine triphosphate; Dihydroxyacetone phosphate; Ethanolamine; Glycerol; Glycerol 3-phosphate; Hydrogen Ion; L-Serine; LPA(16:1(9Z)/0:0); NADP; NADPH; PA(16:1(9Z)/16:1(9Z)); PE(16:1(9Z)/16:1(9Z)); PG(16:1(9Z)/16:1(9Z)); PG(18:1(9Z)/15:0cycw5); PGP(18:1(9Z)/15:0cycw5); PS(16:1(9Z)/16:1(9Z)); Palmitoleyl-CoA; Phosphate; Pyrophosphate; Water; a holo-[acyl-carrier protein]

Description:
Phospholipids are membrane components in P. aeruginosa. All phospholipids contain sn-glycerol-3-phosphate esterified with fatty acids at the sn-1 and sn-2 positions. The reaction starts from a glycerone phosphate (dihydroxyacetone phosphate) produced in glycolysis. The glycerone phosphate is transformed into an sn-glycerol 3-phosphate (glycerol 3 phosphate) by NADPH-driven glycerol-3-phosphate dehydrogenase. sn-Glycerol 3-phosphate is transformed to a 1-acyl-sn-glycerol 3-phosphate (lysophosphatidic acid). This can be achieved by an sn-glycerol-3-phosphate acyltransferase that interacts either with a long-chain acyl-CoA or with an acyl-[acp]. The 1-acyl-sn-glycerol 3-phosphate is transformed into a 1,2-diacyl-sn-glycerol 3-phosphate (phosphatidic acid) through a 1-acylglycerol-3-phosphate O-acyltransferase. This compound is then converted into a CPD-diacylglycerol through a CTP phosphatidate cytididyltransferase. CPD-diacylglycerol can be transformed either into an L-1-phosphatidylserine or an L-1-phosphatidylglycerol-phosphate through a phosphatidylserine synthase or a phosphatidylglycerophosphate synthase, respectively. The L-1-phosphatidylserine transforms into L-1-phosphatidylethanolamine through a phosphatidylserine decarboxylase. On the other hand, L-1-phosphatidylglycerol-phosphate gets transformed into an L-1-phosphatidyl-glycerol through a phosphatidylglycerophosphatase. These 2 products combine to produce a cardiolipin and an ethanolamine. The L-1 phosphatidyl-glycerol can also interact with cardiolipin synthase resulting in a glycerol and a cardiolipin.

References:
PMID 17038190, PMID 28767643, PMID 8654980, PMID 10984043, PMID 19047519

Pathway: Phospholipid Biosynthesis CL(16:1(9Z)/16:1(9Z)/18:1(9Z)/15:0cycw5) (SMP0121870, PW123178)